Pyrimidine catabolism in Rubrobacter xylanophilus DSM 9941
Subsystem of EMBL GEMs Rubrobacter xylanophilus DSM 9941, a genome-scale metabolic model of Rubrobacter xylanophilus DSM 9941. It holds 3 reactions and 1 gene.
The model file names no subsystems; reactions are grouped by the subsystem or pathway that their identifiers have in BiGG, VMH, KEGG or MetaCyc, so a group may be only a fragment of its pathway.

1. Dihydropyrimidinase (5,6-dihydrouracil), EC 3.5.2.2
   5,6-dihydrouracil + H2O → H+ + N-Carbamoyl-beta-alanine  (cytosol)

2. B-ureidopropionase, EC 3.5.1.6
   2 H+ + H2O + N-Carbamoyl-beta-alanine → Beta-Alanine + CO2 + Ammonium  (cytosol)
   Genes: WP_011564824.1

3. Dihydrouracil dehydrogenase (NADP), EC 1.3.1.2
   5,6-dihydrouracil + NADP+ ⇌ H+ + NADPH + Uracil  (cytosol)